Transport, Inner Membrane in Escherichia coli str. K-12 substr. MG1655 (part 3 of 3)
Subsystem of model_WT_Acetone_iML1515 (anicetdji/metabolic-modelling), a genome-scale metabolic model of Escherichia coli str. K-12 substr. MG1655. It holds 366 reactions and 299 genes.
The model file names no subsystems; reactions are grouped by the subsystem or pathway that their identifiers have in BiGG, VMH, KEGG or MetaCyc, so a group may be only a fragment of its pathway.

reaction | equation | compartment | EC | gene rule | PMID
PGP141abcpp: Phosphatidylglycerophosphate transport via ABC system (n-C14:1, periplasm) | ATP [cytosol] + H2O [cytosol] + Phosphatidylglycerophosphate (ditetradec-7-enoyl, n-C14:1) [cytosol] → ADP [cytosol] + H+ [cytosol] + Phosphatidylglycerophosphate (ditetradec-7-enoyl, n-C14:1) [periplasm] + Phosphate [cytosol] | several | - | msbA [b0914] | -
PGP160abcpp: Phosphatidylglycerophosphate transport via ABC system (n-C16:0, periplasm) | ATP [cytosol] + H2O [cytosol] + Phosphatidylglycerophosphate (dihexadecanoyl, n-C16:0) [cytosol] → ADP [cytosol] + H+ [cytosol] + Phosphatidylglycerophosphate (dihexadecanoyl, n-C16:0) [periplasm] + Phosphate [cytosol] | several | - | msbA [b0914] | -
PGP161abcpp: Phosphatidylglycerophosphate transport via ABC system (n-C16:1, periplasm) | ATP [cytosol] + H2O [cytosol] + Phosphatidylglycerophosphate (dihexadec-9-enoyl, n-C16:1) [cytosol] → ADP [cytosol] + H+ [cytosol] + Phosphatidylglycerophosphate (dihexadec-9-enoyl, n-C16:1) [periplasm] + Phosphate [cytosol] | several | - | msbA [b0914] | -
PGP180abcpp: Phosphatidylglycerophosphate transport via ABC system (n-C18:0, periplasm) | ATP [cytosol] + H2O [cytosol] + Phosphatidylglycerophosphate (dioctadecanoyl, n-C18:0) [cytosol] → ADP [cytosol] + H+ [cytosol] + Phosphatidylglycerophosphate (dioctadecanoyl, n-C18:0) [periplasm] + Phosphate [cytosol] | several | - | msbA [b0914] | -
PGP181abcpp: Phosphatidylglycerophosphate transport via ABC system (n-C18:1, periplasm) | ATP [cytosol] + H2O [cytosol] + Phosphatidylglycerophosphate (dioctadec-11-enoyl, n-C18:1) [cytosol] → ADP [cytosol] + H+ [cytosol] + Phosphatidylglycerophosphate (dioctadec-11-enoyl, n-C18:1) [periplasm] + Phosphate [cytosol] | several | - | msbA [b0914] | -
PHEMEabcpp: Protoheme transport via ABC system (periplasm) | ATP [cytosol] + H2O [cytosol] + Protoheme [cytosol] → ADP [cytosol] + H+ [cytosol] + Protoheme [periplasm] + Phosphate [cytosol] | several | 3.6.3.41 | ccmD [b2198] and ccmC [b2199] and ccmE [b2197] and ccmB [b2200] and ccmA [b2201] | -
PNTOt4pp: Pantothenate sodium symporter (periplasm) | Sodium [periplasm] + (R)-Pantothenate [periplasm] → Sodium [cytosol] + (R)-Pantothenate [cytosol] | several | - | panF [b3258] | -
PPALtpp: Propanal transport via channel (periplasm) | Propanal [cytosol] ⇌ Propanal [periplasm] | several | - | - | -
PPAt4pp: Na+/Propionate symporter (periplasm) | Sodium [periplasm] + Propionate (n-C3:0) [periplasm] → Sodium [cytosol] + Propionate (n-C3:0) [cytosol] | several | - | putP [b1015] | -
PPPNt2rpp: 3-phenylpropionate transport via proton symport, reversible (periplasm) | H+ [periplasm] + Phenylpropanoate [periplasm] ⇌ H+ [cytosol] + Phenylpropanoate [cytosol] | several | - | hcaT [b2536] | -
PROGLYabcpp: L-Prolinylglycine (Pro-Gly) transport via ABC system (periplasm) | ATP [cytosol] + H2O [cytosol] + L-Prolinylglycine [periplasm] → ADP [cytosol] + H+ [cytosol] + Phosphate [cytosol] + L-Prolinylglycine [cytosol] | several | - | dppA [b3544] and dppC [b3542] and dppF [b3540] and dppD [b3541] and dppB [b3543] | -
PROabcpp: L-proline transport via ABC system (periplasm) | ATP [cytosol] + H2O [cytosol] + L-Proline [periplasm] → ADP [cytosol] + H+ [cytosol] + Phosphate [cytosol] + L-Proline [cytosol] | several | - | proV [b2677] and proW [b2678] and proX [b2679] | -
PROt2rpp: L-proline reversible transport via proton symport (periplasm) | H+ [periplasm] + L-Proline [periplasm] ⇌ H+ [cytosol] + L-Proline [cytosol] | several | - | proP [b4111] or proY [b0402] | -
PROt4pp: Na+/Proline-L symporter (periplasm) | Sodium [periplasm] + L-Proline [periplasm] → Sodium [cytosol] + L-Proline [cytosol] | several | - | putP [b1015] | -
PSCLYSt2pp: Psicoselysine transport via proton symport (periplasm) | H+ [periplasm] + Psicoselysine [periplasm] → H+ [cytosol] + Psicoselysine [cytosol] | several | - | frlA [b3370] | -
PSURItpp: Pseudouridine transport via permease | Pseudouridine [periplasm] → Pseudouridine [cytosol] | several | - | psuT [b2164] | -
PTRCabcpp: Putrescine transport via ABC system (periplasm) | ATP [cytosol] + H2O [cytosol] + Putrescine [periplasm] → ADP [cytosol] + H+ [cytosol] + Phosphate [cytosol] + Putrescine [cytosol] | several | 3.6.3.31 | (potF [b0854] and potG [b0855] and potI [b0857] and potH [b0856]) or (ydcS [b1440] and ydcU [b1442] and ydcT [b1441] and ydcV [b1443]) or (potB [b1125] and potA [b1126] and potC [b1124] and potD [b1123]) | -
PTRCORNt7pp: Putrescine/ornithine antiporter (periplasm) | Ornithine [cytosol] + Putrescine [periplasm] ⇌ Ornithine [periplasm] + Putrescine [cytosol] | several | - | potE [b0692] | -
ARGORNt7pp: Arginine/ornithine antiporter (periplasm) | L-Arginine [periplasm] + Ornithine [cytosol] ⇌ L-Arginine [cytosol] + Ornithine [periplasm] | several | - | ydgI [b1605] | -
ARGAGMt7pp: Arginine/agmatine antiport (periplasm) | Agmatine [cytosol] + L-Arginine [periplasm] ⇌ Agmatine [periplasm] + L-Arginine [cytosol] | several | - | adiC [b4115] | -
ARGt3pp: L-arginine transport out via proton antiport (cytoplasm to periplasm) | L-Arginine [cytosol] + H+ [periplasm] → L-Arginine [periplasm] + H+ [cytosol] | several | - | argO [b2923] | -
ARGabcpp: L-arginine transport via ABC system (periplasm) | L-Arginine [periplasm] + ATP [cytosol] + H2O [cytosol] → ADP [cytosol] + L-Arginine [cytosol] + H+ [cytosol] + Phosphate [cytosol] | several | 3.6.3.21 | (hisQ [b2308] and hisP [b2306] and argT [b2310] and hisM [b2307]) or (artP [b0864] and artJ [b0860] and artI [b0863] and artQ [b0862] and artM [b0861]) | -
ORNabcpp: Ornithine transport via ABC system (periplasm) | ATP [cytosol] + H2O [cytosol] + Ornithine [periplasm] → ADP [cytosol] + H+ [cytosol] + Ornithine [cytosol] + Phosphate [cytosol] | several | 3.6.3.21 | hisM [b2307] and hisQ [b2308] and hisP [b2306] and argT [b2310] | -
PTRCt2pp: Putrescine transport in via proton symport | H+ [periplasm] + Putrescine [periplasm] → H+ [cytosol] + Putrescine [cytosol] | several | - | potE [b0692] or puuP [b1296] or plaP [b2014] | -
PUACGAMtr: Transport of poly-?-1,6-N-acetyl-D-glucosamine (poly-?-1,6-N-acetyl-D-glucosamine synthase) | Poly-?-1,6-N-acetyl-D-glucosamine [cytosol] → Poly-?-1,6-N-acetyl-D-glucosamine [periplasm] | several | - | pgaD [b1021] and pgaC [b1022] | -
PYDAMtpp: Pyridoxamine import | Pyridoxamine [periplasm] → Pyridoxamine [cytosol] | several | - | - | -
PYDXNtpp: Pyridoxine import | Pyridoxine [periplasm] → Pyridoxine [cytosol] | several | - | - | -
PYDXtpp: Pyridoxal import | Pyridoxal [periplasm] → Pyridoxal [cytosol] | several | - | - | -
QUIN2tpp: Quinate transport (periplasm) | Quinate [periplasm] ⇌ Quinate [cytosol] | several | - | - | -
RIBabcpp: D-ribose transport via ABC system (periplasm) | ATP [cytosol] + H2O [cytosol] + D-Ribose [periplasm] → ADP [cytosol] + H+ [cytosol] + Phosphate [cytosol] + D-Ribose [cytosol] | several | 3.6.3.17 | (ytfT [b4230] and ytfQ [b4227] and ytfR [b4485] and yjfF [b4231]) or (rbsC [b3750] and rbsB [b3751] and rbsA [b3749] and rbsD [b3748]) or (alsB [b4088] and alsC [b4086] and alsA [b4087]) | -
RMNtpp: L-rhamnose transport via proton symport (periplasm) | H+ [periplasm] + L-Rhamnose [periplasm] → H+ [cytosol] + L-Rhamnose [cytosol] | several | - | rhaT [b3907] | -
SBTptspp: D-sorbitol transport via PEP:Pyr PTS (periplasm) | Phosphoenolpyruvate [cytosol] + D-Sorbitol [periplasm] → Pyruvate [cytosol] + D-Sorbitol 6-phosphate [cytosol] | several | - | ptsI [b2416] and srlB [b2704] and srlE [b2703] and srlA [b2702] and ptsH [b2415] | -
SKMt2pp: Shikimate transport in via proton symport (periplasm) | H+ [periplasm] + Shikimate [periplasm] → H+ [cytosol] + Shikimate [cytosol] | several | - | shiA [b1981] | -
SQtr: Sulfoquinovose transporter | Sulphoquinovose [periplasm] → Sulphoquinovose [cytosol] | several | - | yihO [b3876] | -
SUCptspp: Sucrose transport via PEP:Pyr  (periplasm) | Phosphoenolpyruvate [cytosol] + Sucrose [periplasm] → Pyruvate [cytosol] + Sucrose 6-phosphate [cytosol] | several | - | crr [b2417] and ptsH [b2415] and ptsI [b2416] and murP [b2429] | -
SULFACabcpp: Sulfoacetate transport via ABC system (periplasm) | ATP [cytosol] + H2O [cytosol] + Sulfoacetate [periplasm] → ADP [cytosol] + H+ [cytosol] + Phosphate [cytosol] + Sulfoacetate [cytosol] | several | - | ssuC [b0934] and ssuB [b0933] and ssuA [b0936] | -
TARTt2_3pp: D-tartrate transport via proton symport (3 H) (periplasm) | 3 H+ [periplasm] + D-tartrate [periplasm] → 3 H+ [cytosol] + D-tartrate [cytosol] | several | - | dcuB [b4123] | -
TAURabcpp: Taurine transport via ABC system (periplasm) | ATP [cytosol] + H2O [cytosol] + Taurine [periplasm] → ADP [cytosol] + H+ [cytosol] + Phosphate [cytosol] + Taurine [cytosol] | several | 3.6.3.36 | tauA [b0365] and tauC [b0367] and tauB [b0366] | -
TDSR1: Thiol:disulfide reductase (DsbC) | Protein disulfide isomerase II (oxidized) [periplasm] + Fused thiol:disulfide interchange protein (reduced) [cytosol] → Protein disulfide isomerase II (reduced) [periplasm] + Fused thiol:disulfide interchange protein (oxidized) [cytosol] | several | - | dsbC [b2893] and dsbD [b4136] | -
TDSR2: Thiol:disulfide reductase (DsbG) | Fused thiol:disulfide interchange protein (reduced) [cytosol] + Periplasmic disulfide isomerase/thiol-disulphide oxidase (oxidized) [periplasm] → Fused thiol:disulfide interchange protein (oxidized) [cytosol] + Periplasmic disulfide isomerase/thiol-disulphide oxidase (reduced) [periplasm] | several | - | dsbG [b0604] and dsbD [b4136] | -
THMDt2pp_copy1: Thymidine transport in via proton symport (periplasm) | H+ [periplasm] + Thymidine [periplasm] → H+ [cytosol] + Thymidine [cytosol] | several | - | nupG [b2964] or nupC [b2393] | -
THMDt2pp_copy2: Thymidine transport in via proton symport (periplasm) | H+ [periplasm] + Thymidine [periplasm] ⇌ H+ [cytosol] + Thymidine [cytosol] | several | - | xapB [b2406] | -
THMabcpp: Thiamine transport via ABC system (periplasm) | ATP [cytosol] + H2O [cytosol] + Thiamin [periplasm] → ADP [cytosol] + H+ [cytosol] + Phosphate [cytosol] + Thiamin [cytosol] | several | - | thiQ [b0066] and thiB [b0068] and thiP [b0067] | -
THYMt3pp: Thymine transport out via proton antiport (periplasm) | H+ [periplasm] + Thymine [cytosol] → H+ [cytosol] + Thymine [periplasm] | several | - | - | -
TREptspp: Trehalose transport via PEP:Pyr PTS (periplasm) | Phosphoenolpyruvate [cytosol] + Trehalose [periplasm] → Pyruvate [cytosol] + Alpha,alpha'-Trehalose 6-phosphate [cytosol] | several | 2.7.1.69 | crr [b2417] and treB [b4240] and ptsI [b2416] and ptsH [b2415] | -
URATEtpp: Uric acid transporter | H+ [periplasm] + Urate [periplasm] → H+ [cytosol] + Urate [cytosol] | several | - | uacT [b2888] | -
UREAtpp: Urea transport via facilitate diffusion (periplasm) | Urea [periplasm] ⇌ Urea [cytosol] | several | - | glpF [b3927] | -
URIt2pp_copy1: Uridine transport in via proton symport (periplasm) | H+ [periplasm] + Uridine [periplasm] → H+ [cytosol] + Uridine [cytosol] | several | - | nupG [b2964] or nupC [b2393] | -
URIt2pp_copy2: Uridine transport in via proton symport (periplasm) | H+ [periplasm] + Uridine [periplasm] ⇌ H+ [cytosol] + Uridine [cytosol] | several | - | xapB [b2406] | -
XANt2pp: Xanthine transport in via proton symport (periplasm) | H+ [periplasm] + Xanthine [periplasm] → H+ [cytosol] + Xanthine [cytosol] | several | - | xanQ [b2882] or xanP [b3654] or uacT [b2888] | -
XANtpp: Xanthine reversible transport (periplasm) | Xanthine [periplasm] ⇌ Xanthine [cytosol] | several | - | - | -
XTSNt2rpp: Xanthosine transport via proton symport (periplasm) | H+ [periplasm] + Xanthosine [periplasm] ⇌ H+ [cytosol] + Xanthosine [cytosol] | several | - | xapB [b2406] | -
XYLUt2pp: L-xylulose transport in via proton symport (periplasm) | H+ [periplasm] + L-Xylulose [periplasm] → H+ [cytosol] + L-Xylulose [cytosol] | several | - | yiaM [b3577] and yiaN [b3578] and yiaO [b3579] | -
XYLabcpp: D-xylose transport via ABC system (periplasm) | ATP [cytosol] + H2O [cytosol] + D-Xylose [periplasm] → ADP [cytosol] + H+ [cytosol] + Phosphate [cytosol] + D-Xylose [cytosol] | several | - | xylH [b3568] and xylF [b3566] and xylG [b3567] | -
XYLt2pp: D-xylose transport in via proton symport (periplasm) | H+ [periplasm] + D-Xylose [periplasm] → H+ [cytosol] + D-Xylose [cytosol] | several | - | xylE [b4031] | -
AI2abcpp: Autoinducer-2 ABC transporter | ATP [cytosol] + H2O [cytosol] + (2R,4S)-2-methyl-2,3,3,4-tetrahydroxytetrahydrofuran [periplasm] → ADP [cytosol] + H+ [cytosol] + (2R,4S)-2-methyl-2,3,3,4-tetrahydroxytetrahydrofuran [cytosol] + Phosphate [cytosol] | several | - | lsrB [b1516] and lsrA [b1513] and lsrD [b1515] and lsrC [b1514] | -
AI2tpp: Quorum signal AI-2 exporter | (2R,4S)-2-methyl-2,3,3,4-tetrahydroxytetrahydrofuran [cytosol] → (2R,4S)-2-methyl-2,3,3,4-tetrahydroxytetrahydrofuran [periplasm] | several | - | tqsA [b1601] | -
ALAabcpp: L-alanine transport via ABC system (periplasm) | L-Alanine [periplasm] + ATP [cytosol] + H2O [cytosol] → ADP [cytosol] + L-Alanine [cytosol] + H+ [cytosol] + Phosphate [cytosol] | several | - | livF [b3454] and livM [b3456] and livG [b3455] and livJ [b3460] and livH [b3457] | -
ALAtpp: L-alanine export via facilited diffusion | L-Alanine [cytosol] → L-Alanine [periplasm] | several | - | alaE [b2670] | -
ALAt2pp: L-alanine transport in via proton symport (periplasm) | L-Alanine [periplasm] + H+ [periplasm] → L-Alanine [cytosol] + H+ [cytosol] | several | - | cycA [b4208] or dtpC [b4130] | -
ALAt4pp: L-alanine transport in via sodium symport (periplasm) | L-Alanine [periplasm] + Sodium [periplasm] → L-Alanine [cytosol] + Sodium [cytosol] | several | - | yaaJ [b0007] | -
ARBabcpp: L-arabinose transport via ABC system (periplasm) | L-Arabinose [periplasm] + ATP [cytosol] + H2O [cytosol] → ADP [cytosol] + L-Arabinose [cytosol] + H+ [cytosol] + Phosphate [cytosol] | several | 3.6.3.17 | araH [b4460] and araF [b1901] and araG [b1900] | -
ARBt2rpp: L-arabinose transport via proton symport (periplasm) | L-Arabinose [periplasm] + H+ [periplasm] ⇌ L-Arabinose [cytosol] + H+ [cytosol] | several | - | araE [b2841] | -
ARBt3ipp: L-arabinose transport via proton antiport (periplasm) | L-Arabinose [cytosol] + H+ [periplasm] → L-Arabinose [periplasm] + H+ [cytosol] | several | - | ydeA [b1528] | -
CADVtpp: Lysine/Cadaverine antiporter (periplasm) | 1,5-Diaminopentane [cytosol] + H+ [periplasm] + L-Lysine [periplasm] → 1,5-Diaminopentane [periplasm] + H+ [cytosol] + L-Lysine [cytosol] | several | - | cadB [b4132] | -
LYSt3pp: L-lysine transport out via proton antiport (cytoplasm to periplasm) | H+ [periplasm] + L-Lysine [cytosol] → H+ [cytosol] + L-Lysine [periplasm] | several | - | argO [b2923] or lysO [b0874] | -
LYSabcpp: L-lysine transport via ABC system (periplasm) | ATP [cytosol] + H2O [cytosol] + L-Lysine [periplasm] → ADP [cytosol] + H+ [cytosol] + L-Lysine [cytosol] + Phosphate [cytosol] | several | 3.6.3.21 | hisQ [b2308] and hisP [b2306] and argT [b2310] and hisM [b2307] | -
LYSt2pp: L-lysine transport in via proton symport (periplasm) | H+ [periplasm] + L-Lysine [periplasm] → H+ [cytosol] + L-Lysine [cytosol] | several | - | lysP [b2156] | -
CHLabcpp: Choline transport via ABC system (periplasm) | ATP [cytosol] + Choline [periplasm] + H2O [cytosol] → ADP [cytosol] + Choline [cytosol] + H+ [cytosol] + Phosphate [cytosol] | several | - | yehX [b2129] and yehW [b2128] and osmF [b2131] and yehY [b2130] | -
CHLt3pp: Choline transport via proton antiport (periplasm) | Choline [cytosol] + H+ [periplasm] → Choline [periplasm] + H+ [cytosol] | several | - | emrE [b0543] | -
CHLt2pp: Choline transport via proton symport (periplasm) | Choline [periplasm] + H+ [periplasm] → Choline [cytosol] + H+ [cytosol] | several | - | betT [b0314] or yeaV [b1801] | -
CRNDabcpp: D-carnitine transport via ABC system (periplasm) | ATP [cytosol] + D-Carnitine [periplasm] + H2O [cytosol] → ADP [cytosol] + D-Carnitine [cytosol] + H+ [cytosol] + Phosphate [cytosol] | several | - | proX [b2679] and proV [b2677] and proW [b2678] | -
CRNDt2rpp: D-carnitine outward transport (H+ antiport) | D-Carnitine [periplasm] + H+ [periplasm] ⇌ D-Carnitine [cytosol] + H+ [cytosol] | several | - | proP [b4111] | -
CRNt8pp: L-carnitine/D-carnitine antiporter (periplasm) | D-Carnitine [cytosol] + L-Carnitine [periplasm] → D-Carnitine [periplasm] + L-Carnitine [cytosol] | several | - | caiT [b0040] | -
CYSabc2pp: L-cysteine export via ABC system (cytoplasm to periplasm) | ATP [cytosol] + L-Cysteine [cytosol] + H2O [cytosol] → ADP [cytosol] + L-Cysteine [periplasm] + H+ [cytosol] + Phosphate [cytosol] | several | 3.6.3.21 | cydD [b0887] and cydC [b0886] | -
CYSabcpp: L-cysteine uptake via ABC system (periplasm) | ATP [cytosol] + L-Cysteine [periplasm] + H2O [cytosol] → ADP [cytosol] + L-Cysteine [cytosol] + H+ [cytosol] + Phosphate [cytosol] | several | 3.6.3.21 | tcyL [b1918] and tcyJ [b1920] and tcyN [b1917] | -
CYStpp: L-cysteine export via facilitated transport | L-Cysteine [cytosol] → L-Cysteine [periplasm] | several | - | eamB [b2578] or eamA [b1533] | -
FORt2pp: Formate transport via proton symport (uptake only, periplasm) | Formate [periplasm] + H+ [periplasm] → Formate [cytosol] + H+ [cytosol] | several | - | focA [b0904] or focB [b2492] | -
FORtppi: Formate transport via diffusion (cytoplasm to periplasm) | Formate [cytosol] → Formate [periplasm] | several | - | focA [b0904] or focB [b2492] | -
GLYBabcpp: Glycine betaine transport via ABC system (periplasm) | ATP [cytosol] + Glycine betaine [periplasm] + H2O [cytosol] → ADP [cytosol] + Glycine betaine [cytosol] + H+ [cytosol] + Phosphate [cytosol] | several | - | (osmF [b2131] and yehX [b2129] and yehY [b2130] and yehW [b2128]) or (proV [b2677] and proX [b2679] and proW [b2678]) | -
GLYBt3pp: Glycine betaine transport via proton antiport (periplasm) | Glycine betaine [cytosol] + H+ [periplasm] → Glycine betaine [periplasm] + H+ [cytosol] | several | - | emrE [b0543] | -
GLYBt2pp: Glycine betaine transport via proton symport (periplasm) | Glycine betaine [periplasm] + H+ [periplasm] → Glycine betaine [cytosol] + H+ [cytosol] | several | - | yeaV [b1801] or proP [b4111] | -
GLYt2pp: Glycine transport in via proton symport (periplasm) | Glycine [periplasm] + H+ [periplasm] → Glycine [cytosol] + H+ [cytosol] | several | - | yeaV [b1801] or cycA [b4208] | -
GLYtpp: Glycine transport via facillitated diffusion | Glycine [cytosol] ⇌ Glycine [periplasm] | several | - | glpF [b3927] | -
GLYt4pp: Glycine transport in via sodium symport (periplasm) | Glycine [periplasm] + Sodium [periplasm] → Glycine [cytosol] + Sodium [cytosol] | several | - | yaaJ [b0007] | -
GSNt2pp: Guanosine transport in via proton symport (periplasm) | Guanosine [periplasm] + H+ [periplasm] → Guanosine [cytosol] + H+ [cytosol] | several | - | nupG [b2964] | -
GSNt3pp: Guanosine transport out via proton antiport (periplasm) | Guanosine [cytosol] + H+ [periplasm] → Guanosine [periplasm] + H+ [cytosol] | several | - | nepI [b3662] | -
GTHRDabc2pp: Glutathione export via ABC system (cytoplasm to periplasm) | ATP [cytosol] + Reduced glutathione [cytosol] + H2O [cytosol] → ADP [cytosol] + Reduced glutathione [periplasm] + H+ [cytosol] + Phosphate [cytosol] | several | - | cydC [b0886] and cydD [b0887] | -
GTHRDabcpp: Reduced glutathione via ABC system (periplasm) | ATP [cytosol] + Reduced glutathione [periplasm] + H2O [cytosol] → ADP [cytosol] + Reduced glutathione [cytosol] + H+ [cytosol] + Phosphate [cytosol] | several | - | gsiC [b0831] and gsiB [b0830] and gsiA [b0829] and gsiD [b0832] | -
ILEabcpp: L-isoleucine transport via ABC system (periplasm) | ATP [cytosol] + H2O [cytosol] + L-Isoleucine [periplasm] → ADP [cytosol] + H+ [cytosol] + L-Isoleucine [cytosol] + Phosphate [cytosol] | several | - | livM [b3456] and livG [b3455] and livJ [b3460] and livH [b3457] and livF [b3454] | -
ILEt3pp: L-isoleucine transport out via proton antiport (periplasm) | H+ [periplasm] + L-Isoleucine [cytosol] → H+ [cytosol] + L-Isoleucine [periplasm] | several | - | yjeH [b4141] | -
ILEt2rpp: L-isoleucine reversible transport via proton symport (periplasm) | H+ [periplasm] + L-Isoleucine [periplasm] → H+ [cytosol] + L-Isoleucine [cytosol] | several | - | brnQ [b0401] | -
INDOLEt2pp: Indole transport via proton symport, irreversible (periplasm) | H+ [cytosol] + Indole [cytosol] → H+ [periplasm] + Indole [periplasm] | several | - | (acrF [b3266] and acrE [b3265]) and tolC [b3035] | -
INDOLEt2rpp: Indole transport via proton symport, reversible (periplasm) | H+ [periplasm] + Indole [periplasm] → H+ [cytosol] + Indole [cytosol] | several | - | mtr [b3161] | -
INSt2pp: Inosine transport in via proton symport (periplasm) | H+ [periplasm] + Inosine [periplasm] → H+ [cytosol] + Inosine [cytosol] | several | - | nupG [b2964] or xapB [b2406] or nupC [b2393] | -
INSt3pp: Inosine transport out via proton antiport (perisplasm) | H+ [periplasm] + Inosine [cytosol] → H+ [cytosol] + Inosine [periplasm] | several | - | nepI [b3662] | -
LCTSt3ipp: Lactose transport via proton aniport (periplasm) | H+ [periplasm] + Lactose [cytosol] → H+ [cytosol] + Lactose [periplasm] | several | - | ydeA [b1528] or setB [b2170] or setA [b0070] | -
LCTStpp: Lactose transport via proton symport (periplasm) | H+ [periplasm] + Lactose [periplasm] → H+ [cytosol] + Lactose [cytosol] | several | - | lacY [b0343] | -
LEUabcpp: L-leucine transport via ABC system (periplasm) | ATP [cytosol] + H2O [cytosol] + L-Leucine [periplasm] → ADP [cytosol] + H+ [cytosol] + L-Leucine [cytosol] + Phosphate [cytosol] | several | - | (livG [b3455] and livJ [b3460] and livH [b3457] and livF [b3454] and livM [b3456]) or (livK [b3458] and livM [b3456] and livG [b3455] and livH [b3457] and livF [b3454]) | -
LEUt3pp: L-leucine transport out via proton antiport (periplasm) | H+ [periplasm] + L-Leucine [cytosol] → H+ [cytosol] + L-Leucine [periplasm] | several | - | leuE [b1798] or yjeH [b4141] | -
LEUt2rpp: L-leucine reversible transport via proton symport (periplasm) | H+ [periplasm] + L-Leucine [periplasm] → H+ [cytosol] + L-Leucine [cytosol] | several | - | brnQ [b0401] | -
MELIBt2pp: Melibiose transport in via symport (periplasm) | H+ [periplasm] + Melibiose [periplasm] → H+ [cytosol] + Melibiose [cytosol] | several | - | melB [b4120] or lacY [b0343] | -
MELIBt3ipp: Melibiose transport in via antiport (periplasm) | H+ [periplasm] + Melibiose [cytosol] → H+ [cytosol] + Melibiose [periplasm] | several | - | ydeA [b1528] | -
METabcpp: L-methionine transport via ABC system (periplasm) | ATP [cytosol] + H2O [cytosol] + L-Methionine [periplasm] → ADP [cytosol] + H+ [cytosol] + L-Methionine [cytosol] + Phosphate [cytosol] | several | - | metI [b0198] and metQ [b0197] and metN [b0199] | -
METt3pp: L-methionine tranport out via proton antiport (periplasm) | H+ [periplasm] + L-Methionine [cytosol] → H+ [cytosol] + L-Methionine [periplasm] | several | - | leuE [b1798] or yjeH [b4141] | -
MN2tipp: Manganese transport in via permease (no H+) | Manganese [cytosol] → Manganese [periplasm] | several | - | mntP [b1821] | -
MNt2pp: Manganese (Mn+2) transport in via proton symport (periplasm) | H+ [periplasm] + Manganese [periplasm] → H+ [cytosol] + Manganese [cytosol] | several | - | mntH [b2392] | -
PHEt2rpp: L-phenylalanine reversible transport via proton symport (periplasm) | H+ [periplasm] + L-Phenylalanine [periplasm] ⇌ H+ [cytosol] + L-Phenylalanine [cytosol] | several | - | pheP [b0576] or aroP [b0112] | -
PHEtipp: L-phenylalanine transport out (periplasm) | L-Phenylalanine [cytosol] → L-Phenylalanine [periplasm] | several | - | yddG [b1473] | -
SERt2rpp: L-serine reversible transport via proton symport (periplasm) | H+ [periplasm] + L-Serine [periplasm] → H+ [cytosol] + L-Serine [cytosol] | several | - | sdaC [b2796] or tdcC [b3116] | -
SERtpp: L-serine export via facilitated transport | L-Serine [cytosol] → L-Serine [periplasm] | several | - | eamA [b1533] | -
SERt4pp: L-serine via sodium symport (periplasm) | Sodium [periplasm] + L-Serine [periplasm] → Sodium [cytosol] + L-Serine [cytosol] | several | - | sstT [b3089] | -
SPMDabcpp: Spermidine transport via ABC system (periplasm) | ATP [cytosol] + H2O [cytosol] + Spermidine [periplasm] → ADP [cytosol] + H+ [cytosol] + Phosphate [cytosol] + Spermidine [cytosol] | several | 3.6.3.31 | (potD [b1123] and potB [b1125] and potC [b1124] and potA [b1126]) or (ydcV [b1443] and ydcU [b1442] and ydcT [b1441] and ydcS [b1440]) | -
SPMDt3pp: Spermidine transport out via proton antiport (periplasm) | H+ [periplasm] + Spermidine [cytosol] → H+ [cytosol] + Spermidine [periplasm] | several | - | mdtJ [b1600] and mdtI [b1599] | -
THRabcpp: L-threonine transport via ABC system (periplasm) | ATP [cytosol] + H2O [cytosol] + L-Threonine [periplasm] → ADP [cytosol] + H+ [cytosol] + Phosphate [cytosol] + L-Threonine [cytosol] | several | - | livM [b3456] and livG [b3455] and livJ [b3460] and livH [b3457] and livF [b3454] | -
THRt2pp: L-threonine efflux transport via proton antiport (periplasm) | H+ [periplasm] + L-Threonine [cytosol] → H+ [cytosol] + L-Threonine [periplasm] | several | - | rhtA [b0813] or rhtC [b3823] | -
THRt2rpp: L-threonine reversible transport via proton symport (periplasm) | H+ [periplasm] + L-Threonine [periplasm] → H+ [cytosol] + L-Threonine [cytosol] | several | - | tdcC [b3116] | -
THRt4pp: L-threonine  via sodium symport (periplasm) | Sodium [periplasm] + L-Threonine [periplasm] → Sodium [cytosol] + L-Threonine [cytosol] | several | - | sstT [b3089] | -
TRPt2rpp: L-tryptophan reversible transport via proton symport (periplasm) | H+ [periplasm] + L-Tryptophan [periplasm] ⇌ H+ [cytosol] + L-Tryptophan [cytosol] | several | - | mtr [b3161] or tnaB [b3709] or aroP [b0112] | -
TRPtipp: L-tryptophan transport out (periplasm) | L-Tryptophan [cytosol] → L-Tryptophan [periplasm] | several | - | yddG [b1473] | -
TYRt2rpp: L-tyrosine reversible transport via proton symport (periplasm) | H+ [periplasm] + L-Tyrosine [periplasm] ⇌ H+ [cytosol] + L-Tyrosine [cytosol] | several | - | tyrP [b1907] or aroP [b0112] | -
TYRtipp: L-tyrosine transport out (periplasm) | L-Tyrosine [cytosol] → L-Tyrosine [periplasm] | several | - | yddG [b1473] | -
URAt2pp: Uracil transport in via proton symport (periplasm) | H+ [periplasm] + Uracil [periplasm] → H+ [cytosol] + Uracil [cytosol] | several | - | uraA [b2497] or rutG [b1006] | -
URAtpp: Uracil export via facillitated diffusion (periplasm) | Uracil [cytosol] → Uracil [periplasm] | several | - | - | -
VALabcpp: L-valine transport via ABC system (periplasm) | ATP [cytosol] + H2O [cytosol] + L-Valine [periplasm] → ADP [cytosol] + H+ [cytosol] + Phosphate [cytosol] + L-Valine [cytosol] | several | - | livH [b3457] and livM [b3456] and livJ [b3460] and livG [b3455] and livF [b3454] | -
VALt3pp: L-valine transport out via proton antiport (periplasm) | H+ [periplasm] + L-Valine [cytosol] → H+ [cytosol] + L-Valine [periplasm] | several | - | (ygaH [b2683] and ygaZ [b2682]) or yjeH [b4141] | -
VALt2rpp: L-valine reversible transport via proton symport (periplasm) | H+ [periplasm] + L-Valine [periplasm] → H+ [cytosol] + L-Valine [cytosol] | several | - | brnQ [b0401] | -